One subsystem of AGORA2 Escherichia coli 541 15, a genome-scale metabolic model of Escherichia coli 541 15, version 2.01: 15 reactions and 20 genes.

1. galactose-6-phosphate isomerase, EC 5.3.1.26
   6-Phospho-D-galactose <-> D-Tagatose 6-phosphate  (cytosol)
   Genes: EC54115_RS21075 or WP_000151734.1

2. galactonate dehydratase, EC 4.2.1.6
   D-Galactonate -> 2-Dehydro-3-deoxy-D-galactonate + H2O  (cytosol)
   Genes: EC54115_RS00895 or EC54115_RS00895

3. 2-dehydro-3-deoxygalactonokinase, EC 2.7.1.58
   2-Dehydro-3-deoxy-D-galactonate + ATP -> 2-Dehydro-3-deoxy-D-galactonate 6-phosphate + ADP + H+  (cytosol)
   Genes: EC54115_RS00885

4. 2-dehydro-3-deoxy-6-phosphogalactonate aldolase, EC 4.1.2.21
   2-Dehydro-3-deoxy-D-galactonate 6-phosphate <-> Glyceraldehyde 3-phosphate + Pyruvate  (cytosol)
   Genes: EC54115_RS00890 or EC54115_RS11900

5. Tagatose-bisphosphate aldolase, EC 4.1.2.40
   D-Tagatose 1,6-biphosphate <-> Dihydroxyacetone phosphate + Glyceraldehyde 3-phosphate  (cytosol)
   Genes: EC54115_RS17930

6. 3-Ketolactose galactohydrolase
   3-Ketolactose + H2O <-> 3-Keto-beta-D-galactose + beta D-glucose  (cytosol)
   Genes: EC54115_RS14485

7. b-galactosidase, EC 3.2.1.23
   H2O + Lactose -> D-Galactose + D-glucose  (cytosol)
   Genes: EC54115_RS14485 or EC54115_RS14485

8. D-Galactose:NAD+ 1-oxidoreductase
   D-Galactose + H+ + NADH <-> galactitol + NAD+  (cytosol)
   Genes: WP_001058807.1

9. D-Galactose:NADP+ 1-Oxidoreductase, EC 1.1.1.21
   D-Galactose + H+ + NADPH <-> galactitol + NADP+  (cytosol)
   Genes: WP_001058807.1

10. Galactokinase, EC 2.7.1.6
   ATP + D-Galactose -> ADP + D-galactopyranose 1-phosphate + H+  (cytosol)
   Genes: EC54115_RS09130 or WP_000053415.1

11. Galactose-1-Phosphate Uridylyltransferase, EC 2.7.7.10, 2.7.7.64
   D-galactopyranose 1-phosphate + H+ + UTP <-> Diphosphate + UDP-D-galactose(2-)  (cytosol)
   Genes: EC54115_RS09125 or WP_000191508.1

12. UDPglucose 4-Epimerase, EC 5.1.3.2
   UDPglucose <-> UDP-D-galactose(2-)  (cytosol)
   Genes: EC54115_RS09120 or EC54115_RS19245 or WP_001265437.1

13. UDPglucose-Hexose-1-Phosphate Uridylyltransferase, EC 2.7.7.12
   D-galactopyranose 1-phosphate + UDPglucose <-> D-Glucose 1-phosphate + UDP-D-galactose(2-)  (cytosol)

14. UTP-Glucose-1-Phosphate Uridylyltransferase, EC 2.7.7.9
   D-Glucose 1-phosphate + H+ + UTP <-> Diphosphate + UDPglucose  (cytosol)
   Genes: EC54115_RS05260 or EC54115_RS19240 or WP_000718995.1

15. 1,4-Lactone hydroxyacylhydrolase
   1,4-Lactone + H2O <-> 4-Hydroxyacid + H+  (cytosol)
   Genes: WP_000635545.1

Subsystem: Galactose metabolism